A KEGG organism pathway
Organism: Paenibacillus roseipurpureus (Prokaryotes > Bacteria > Bacilli > Paenibacillus)
Genes are placed on KEGG's reference pathway by orthology. The organism may not use every step.

Reaction sequence 1
1. L-Aspartate => 4-Phospho-L-aspartate. ATP + L-Aspartate <=> ADP + 4-Phospho-L-aspartate (R00480, EC 2.7.2.4). Catalysed by aspartate kinase: dapG (MJB10_11595), MJB10_15715.
2. 4-Phospho-L-aspartate => L-Aspartate 4-semialdehyde. L-Aspartate 4-semialdehyde + Orthophosphate + NADP+ <=> 4-Phospho-L-aspartate + NADPH + H+ (R02291, EC 1.2.1.11). Catalysed by aspartate-semialdehyde dehydrogenase: asd (MJB10_09025).
3. L-Aspartate 4-semialdehyde => (2S,4S)-4-Hydroxy-2,3,4,5-tetrahydrodipicolinate. L-Aspartate 4-semialdehyde + Pyruvate <=> (2S,4S)-4-Hydroxy-2,3,4,5-tetrahydrodipicolinate + H2O (R10147, EC 4.3.3.7). Catalysed by 4-hydroxy-tetrahydrodipicolinate synthase: dapA (MJB10_10395), dapA (MJB10_11600).
4. (2S,4S)-4-Hydroxy-2,3,4,5-tetrahydrodipicolinate => 2,3,4,5-Tetrahydrodipicolinate. 2,3,4,5-Tetrahydrodipicolinate + NAD+ + H2O <=> (2S,4S)-4-Hydroxy-2,3,4,5-tetrahydrodipicolinate + NADH + H+ (R04198, EC 1.17.1.8). Catalysed by 4-hydroxy-tetrahydrodipicolinate reductase: dapB (MJB10_14885). Alternatively: 2,3,4,5-Tetrahydrodipicolinate + NADP+ + H2O <=> (2S,4S)-4-Hydroxy-2,3,4,5-tetrahydrodipicolinate + NADPH + H+ (R04199, EC 1.17.1.8). Catalysed by 4-hydroxy-tetrahydrodipicolinate reductase: dapB.
5. 2,3,4,5-Tetrahydrodipicolinate => N-Acetyl-L-2-amino-6-oxopimelate. 2,3,4,5-Tetrahydrodipicolinate + Acetyl-CoA + H2O <=> N-Acetyl-L-2-amino-6-oxopimelate + CoA (R04364, EC 2.3.1.89). Catalysed by tetrahydrodipicolinate N-acetyltransferase: dapD (MJB10_10335).
6. N-Acetyl-L-2-amino-6-oxopimelate => N6-Acetyl-LL-2,6-diaminoheptanedioate. N6-Acetyl-LL-2,6-diaminoheptanedioate + 2-Oxoglutarate <=> N-Acetyl-L-2-amino-6-oxopimelate + L-Glutamate (R04467, EC 2.6.1.-). Catalysed by aminotransferase: MJB10_10320.
7. N6-Acetyl-LL-2,6-diaminoheptanedioate => LL-2,6-Diaminoheptanedioate. N6-Acetyl-LL-2,6-diaminoheptanedioate + H2O <=> Acetate + LL-2,6-Diaminoheptanedioate (R02733, EC 3.5.1.47). Catalysed by N-acetyldiaminopimelate deacetylase: MJB10_10330.
8. LL-2,6-Diaminoheptanedioate <=> meso-2,6-Diaminoheptanedioate (R02735, EC 5.1.1.7). Catalysed by diaminopimelate epimerase: dapF (MJB10_10895).
9. meso-2,6-Diaminoheptanedioate => L-Lysine. meso-2,6-Diaminoheptanedioate <=> L-Lysine + CO2 (R00451, EC 4.1.1.20). Catalysed by diaminopimelate decarboxylase: lysA (MJB10_15360).

Reaction sequence 2 (genes listed for only part of it)
1. L-Aspartate => 4-Phospho-L-aspartate. Reaction R00480 (dapG, MJB10_15715), as in step 1 of reaction sequence 1.
2. 4-Phospho-L-aspartate => L-Aspartate 4-semialdehyde. Reaction R02291 (asd), as in step 2 of reaction sequence 1.
3. L-Aspartate 4-semialdehyde => L-Homoserine. L-Homoserine + NAD+ <=> L-Aspartate 4-semialdehyde + NADH + H+ (R01773, EC 1.1.1.3). Catalysed by homoserine dehydrogenase: MJB10_07100. Alternatively: L-Homoserine + NADP+ <=> L-Aspartate 4-semialdehyde + NADPH + H+ (R01775, EC 1.1.1.3). Catalysed by homoserine dehydrogenase: MJB10_07100.
4. L-Homoserine => O-Succinyl-L-homoserine. Succinyl-CoA + L-Homoserine <=> CoA + O-Succinyl-L-homoserine (R01777, EC 2.3.1.46). Catalysed by homoserine O-succinyltransferase/O-acetyltransferase: metA (MJB10_21030).
5. O-Succinyl-L-homoserine => L-Cystathionine. O-Succinyl-L-homoserine + L-Cysteine <=> L-Cystathionine + Succinate (R03260, EC 2.5.1.48). Catalysed by cystathionine gamma-synthase: MJB10_21025.
6. From the product of step 3: L-Homoserine => O-Phospho-L-homoserine. ATP + L-Homoserine <=> ADP + O-Phospho-L-homoserine (R01771, EC 2.7.1.39). Catalysed by homoserine kinase: thrB (MJB10_07105); homoserine kinase type II: MJB10_11800.
7. O-Phospho-L-homoserine => L-Cystathionine. Reaction R13363. No gene is listed for this step.
8. L-Cystathionine => L-Homocysteine. L-Cystathionine + H2O <=> L-Homocysteine + Ammonia + Pyruvate (R01286, EC 4.4.1.13). Catalysed by cysteine-S-conjugate beta-lyase: MJB10_21020.
9. L-Homocysteine => L-Methionine. 5-Methyltetrahydrofolate + L-Homocysteine <=> Tetrahydrofolate + L-Methionine (R00946, EC 2.1.1.13). Catalysed by 5-methyltetrahydrofolate--homocysteine methyltransferase: metH (MJB10_14120); methionine synthase / methylenetetrahydrofolate reductase (NADH): MJB10_10900. Alternatively: 5-Methyltetrahydropteroyltri-L-glutamate + L-Homocysteine <=> Tetrahydropteroyltri-L-glutamate + L-Methionine (R04405, EC 2.1.1.14). Catalysed by 5-methyltetrahydropteroyltriglutamate--homocysteine methyltransferase: metE (MJB10_06815).

Reaction sequence 3
1. 5-Phospho-alpha-D-ribose 1-diphosphate => 1-(5-Phospho-D-ribosyl)-ATP. 1-(5-Phospho-D-ribosyl)-ATP + Diphosphate <=> ATP + 5-Phospho-alpha-D-ribose 1-diphosphate (R01071, EC 2.4.2.17). Catalysed by ATP phosphoribosyltransferase: hisG (MJB10_01300); ATP phosphoribosyltransferase regulatory subunit: MJB10_01295.
2. 1-(5-Phospho-D-ribosyl)-ATP => Phosphoribosyl-AMP. 1-(5-Phospho-D-ribosyl)-ATP + H2O <=> Phosphoribosyl-AMP + Diphosphate (R04035, EC 3.6.1.31). Catalysed by phosphoribosyl-AMP cyclohydrolase / phosphoribosyl-ATP pyrophosphohydrolase: hisIE (MJB10_01325).
3. Phosphoribosyl-AMP => 5-(5-Phospho-D-ribosylaminoformimino)-1-(5-phosphoribosyl)-imidazole-4-carboxamide. Phosphoribosyl-AMP + H2O <=> 5-(5-Phospho-D-ribosylaminoformimino)-1-(5-phosphoribosyl)-imidazole-4-carboxamide (R04037, EC 3.5.4.19). Catalysed by phosphoribosyl-AMP cyclohydrolase / phosphoribosyl-ATP pyrophosphohydrolase: hisIE.
4. 5-(5-Phospho-D-ribosylaminoformimino)-1-(5-phosphoribosyl)-imidazole-4-carboxamide <=> N-(5'-Phospho-D-1'-ribulosylformimino)-5-amino-1-(5''-phospho-D-ribosyl)-4-imidazolecarboxamide (R04640, EC 5.3.1.16). Catalysed by phosphoribosylformimino-5-aminoimidazole carboxamide ribotide isomerase: hisA (MJB10_13325).
5. N-(5'-Phospho-D-1'-ribulosylformimino)-5-amino-1-(5''-phospho-D-ribosyl)-4-imidazolecarboxamide => D-erythro-1-(Imidazol-4-yl)glycerol 3-phosphate. N-(5'-Phospho-D-1'-ribulosylformimino)-5-amino-1-(5''-phospho-D-ribosyl)-4-imidazolecarboxamide + L-Glutamine <=> D-erythro-1-(Imidazol-4-yl)glycerol 3-phosphate + 1-(5'-Phosphoribosyl)-5-amino-4-imidazolecarboxamide + L-Glutamate (R04558, EC 4.3.2.10). Catalysed by imidazole glycerol-phosphate synthase subunit HisF: hisF (MJB10_01320); imidazole glycerol-phosphate synthase subunit HisH: hisH (MJB10_01315).
6. D-erythro-1-(Imidazol-4-yl)glycerol 3-phosphate => 3-(Imidazol-4-yl)-2-oxopropyl phosphate. D-erythro-1-(Imidazol-4-yl)glycerol 3-phosphate <=> 3-(Imidazol-4-yl)-2-oxopropyl phosphate + H2O (R03457, EC 4.2.1.19). Catalysed by imidazoleglycerol-phosphate dehydratase: hisB (MJB10_01310).
7. 3-(Imidazol-4-yl)-2-oxopropyl phosphate => L-Histidinol phosphate. L-Histidinol phosphate + 2-Oxoglutarate <=> 3-(Imidazol-4-yl)-2-oxopropyl phosphate + L-Glutamate (R03243, EC 2.6.1.9). Catalysed by histidinol-phosphate aminotransferase: hisC (MJB10_14970).
8. L-Histidinol phosphate => L-Histidinol. L-Histidinol phosphate + H2O <=> L-Histidinol + Orthophosphate (R03013, EC 3.1.3.15). Catalysed by histidinol-phosphatase (PHP family): hisJ (MJB10_01330), MJB10_06230.
9. L-Histidinol => L-Histidinal. L-Histidinol + NAD+ <=> L-Histidinal + NADH + H+ (R03012, EC 1.1.1.23). Catalysed by histidinol dehydrogenase: hisD (MJB10_01305).
10. L-Histidinal => L-Histidine. L-Histidinal + H2O + NAD+ <=> L-Histidine + NADH + H+ (R01163, EC 1.1.1.23). Catalysed by histidinol dehydrogenase: hisD.

Reaction sequence 4
1. Phosphoenolpyruvate + D-Erythrose 4-phosphate => 2-Dehydro-3-deoxy-D-arabino-heptonate 7-phosphate. Phosphoenolpyruvate + D-Erythrose 4-phosphate + H2O <=> 2-Dehydro-3-deoxy-D-arabino-heptonate 7-phosphate + Orthophosphate (R01826, EC 2.5.1.54). Catalysed by 3-deoxy-7-phosphoheptulonate synthase: aroF (MJB10_20935); 3-deoxy-7-phosphoheptulonate synthase / chorismate mutase: MJB10_09490.
2. 2-Dehydro-3-deoxy-D-arabino-heptonate 7-phosphate => 3-Dehydroquinate. 2-Dehydro-3-deoxy-D-arabino-heptonate 7-phosphate <=> 3-Dehydroquinate + Orthophosphate (R03083, EC 4.2.3.4). Catalysed by 3-dehydroquinate synthase: aroB (MJB10_15010).
3. 3-Dehydroquinate => 3-Dehydroshikimate. 3-Dehydroquinate <=> 3-Dehydroshikimate + H2O (R03084, EC 4.2.1.10). Catalysed by 3-dehydroquinate dehydratase II: aroQ (MJB10_15730).
4. 3-Dehydroshikimate => Shikimate. Shikimate + NADP+ <=> 3-Dehydroshikimate + NADPH + H+ (R02413, EC 1.1.1.25). Catalysed by shikimate dehydrogenase: MJB10_09650.
5. Shikimate => Shikimate 3-phosphate. ATP + Shikimate <=> ADP + Shikimate 3-phosphate (R02412, EC 2.7.1.71). Catalysed by shikimate kinase: MJB10_10680.
6. Shikimate 3-phosphate => 5-O-(1-Carboxyvinyl)-3-phosphoshikimate. Phosphoenolpyruvate + Shikimate 3-phosphate <=> Orthophosphate + 5-O-(1-Carboxyvinyl)-3-phosphoshikimate (R03460, EC 2.5.1.19). Catalysed by 3-phosphoshikimate 1-carboxyvinyltransferase: aroA (MJB10_10690).
7. 5-O-(1-Carboxyvinyl)-3-phosphoshikimate => Chorismate. 5-O-(1-Carboxyvinyl)-3-phosphoshikimate <=> Chorismate + Orthophosphate (R01714, EC 4.2.3.5). Catalysed by chorismate synthase: aroC (MJB10_15015).

Reaction sequence 5
1. Glycerone phosphate <=> D-Glyceraldehyde 3-phosphate. D-Glyceraldehyde 3-phosphate <=> Glycerone phosphate (R01015, EC 5.3.1.1). Catalysed by triosephosphate isomerase (TIM): tpiA (MJB10_01405).
2. D-Glyceraldehyde 3-phosphate <=> 3-Phospho-D-glyceroyl phosphate. D-Glyceraldehyde 3-phosphate + Orthophosphate + NAD+ <=> 3-Phospho-D-glyceroyl phosphate + NADH + H+ (R01061, EC 1.2.1.12, 1.2.1.59). Catalysed by glyceraldehyde 3-phosphate dehydrogenase (phosphorylating): gap (MJB10_01395); glyceraldehyde-3-phosphate dehydrogenase (NAD(P)+) (phosphorylating): gap (MJB10_16240). Alternatively: D-Glyceraldehyde 3-phosphate + Orthophosphate + NADP+ <=> 3-Phospho-D-glyceroyl phosphate + NADPH + H+ (R01063, EC 1.2.1.59). Catalysed by glyceraldehyde-3-phosphate dehydrogenase (NAD(P)+) (phosphorylating): gap.
3. 3-Phospho-D-glyceroyl phosphate <=> 3-Phospho-D-glycerate. ATP + 3-Phospho-D-glycerate <=> ADP + 3-Phospho-D-glyceroyl phosphate (R01512, EC 2.7.2.3). Catalysed by phosphoglycerate kinase: MJB10_01400.
4. 3-Phospho-D-glycerate <=> 2-Phospho-D-glycerate. 2-Phospho-D-glycerate <=> 3-Phospho-D-glycerate (R01518, EC 5.4.2.12). Catalysed by 2,3-bisphosphoglycerate-independent phosphoglycerate mutase: gpmI (MJB10_01410).
5. 2-Phospho-D-glycerate <=> Phosphoenolpyruvate. 2-Phospho-D-glycerate <=> Phosphoenolpyruvate + H2O (R00658, EC 4.2.1.11). Catalysed by enolase 1/2/3: eno (MJB10_01415).
6. Phosphoenolpyruvate => Pyruvate. ATP + Pyruvate <=> ADP + Phosphoenolpyruvate (R00200, EC 2.7.1.40). Catalysed by pyruvate kinase: pyk (MJB10_01710), pyk (MJB10_19870).

Reaction sequence 6
1. L-Glutamate => N-Acetyl-L-glutamate. Acetyl-CoA + L-Glutamate <=> CoA + N-Acetyl-L-glutamate (R00259, EC 2.3.1.1). Catalysed by amino-acid N-acetyltransferase: MJB10_09760; glutamate N-acetyltransferase / amino-acid N-acetyltransferase: argJ (MJB10_00640).
2. N-Acetyl-L-glutamate => N-Acetyl-L-glutamate 5-phosphate. ATP + N-Acetyl-L-glutamate <=> ADP + N-Acetyl-L-glutamate 5-phosphate (R02649, EC 2.7.2.8). Catalysed by acetylglutamate kinase: argB (MJB10_00645).
3. N-Acetyl-L-glutamate 5-phosphate => N-Acetyl-L-glutamate 5-semialdehyde. N-Acetyl-L-glutamate 5-semialdehyde + Orthophosphate + NADP+ <=> N-Acetyl-L-glutamate 5-phosphate + NADPH + H+ (R03443, EC 1.2.1.38). Catalysed by N-acetyl-gamma-glutamyl-phosphate reductase: argC (MJB10_00635), argC (MJB10_17920).
4. N-Acetyl-L-glutamate 5-semialdehyde => N-Acetylornithine. N-Acetylornithine + 2-Oxoglutarate <=> N-Acetyl-L-glutamate 5-semialdehyde + L-Glutamate (R02283, EC 2.6.1.11). Catalysed by acetylornithine/N-succinyldiaminopimelate aminotransferase: MJB10_00650.
5. N-Acetylornithine => L-Ornithine. N-Acetylornithine + H2O <=> Acetate + L-Ornithine (R00669, EC 3.5.1.16). Catalysed by acetylornithine deacetylase: MJB10_04925. Alternatively: N-Acetylornithine + L-Glutamate <=> L-Ornithine + N-Acetyl-L-glutamate (R02282, EC 2.3.1.35). Catalysed by glutamate N-acetyltransferase / amino-acid N-acetyltransferase: argJ.

Reaction sequence 7
1. D-Fructose 6-phosphate + D-Glyceraldehyde 3-phosphate <=> D-Erythrose 4-phosphate + D-Xylulose 5-phosphate (R01067, EC 2.2.1.1). Catalysed by transketolase: tkt (MJB10_05030), tkt (MJB10_22050).
2. D-Erythrose 4-phosphate + D-Fructose 6-phosphate <=> Sedoheptulose 7-phosphate + D-Glyceraldehyde 3-phosphate. Sedoheptulose 7-phosphate + D-Glyceraldehyde 3-phosphate <=> D-Erythrose 4-phosphate + D-Fructose 6-phosphate (R08575, EC 2.2.1.2). Catalysed by transaldolase: fsa (MJB10_05035).
3. Sedoheptulose 7-phosphate + D-Glyceraldehyde 3-phosphate <=> D-Ribose 5-phosphate + D-Xylulose 5-phosphate (R01641, EC 2.2.1.1). Catalysed by transketolase: tkt.
4. D-Xylulose 5-phosphate <=> D-Ribulose 5-phosphate. D-Ribulose 5-phosphate <=> D-Xylulose 5-phosphate (R01529, EC 5.1.3.1). Catalysed by ribulose-phosphate 3-epimerase: rpe (MJB10_10970).
5. D-Ribulose 5-phosphate <=> D-Ribose 5-phosphate. D-Ribose 5-phosphate <=> D-Ribulose 5-phosphate (R01056, EC 5.3.1.6). Catalysed by ribose 5-phosphate isomerase B: rpiB (MJB10_00200).

Reaction sequence 8
1. 3-Phospho-D-glycerate <=> 3-Phosphonooxypyruvate. 3-Phospho-D-glycerate + NAD+ <=> 3-Phosphonooxypyruvate + NADH + H+ (R01513, EC 1.1.1.95). Catalysed by D-3-phosphoglycerate dehydrogenase / 2-oxoglutarate reductase: serA (MJB10_15225).
2. 3-Phosphonooxypyruvate <=> O-Phospho-L-serine. O-Phospho-L-serine + 2-Oxoglutarate <=> 3-Phosphonooxypyruvate + L-Glutamate (R04173, EC 2.6.1.52). Catalysed by phosphoserine aminotransferase: serC (MJB10_20905).
3. O-Phospho-L-serine => L-Serine. O-Phospho-L-serine + H2O <=> L-Serine + Orthophosphate (R00582, EC 3.1.3.3). Catalysed by phosphoserine phosphatase: MJB10_14130.

Reaction sequence 9
1. Oxaloacetate + Acetyl-CoA => Citrate. Citrate + CoA <=> Acetyl-CoA + H2O + Oxaloacetate (R00351, EC 2.3.3.1, 2.3.3.5). Catalysed by citrate synthase: mmgD (MJB10_11940); 2-methylcitrate synthase: citZ (MJB10_19840).
2. Citrate => Isocitrate. Citrate <=> cis-Aconitate + H2O (R01325, EC 4.2.1.3). Catalysed by aconitate hydratase A / 2-methylisocitrate dehydratase: acnA (MJB10_02395). Then: Isocitrate <=> cis-Aconitate + H2O (R01900, EC 4.2.1.3). Catalysed by aconitate hydratase A / 2-methylisocitrate dehydratase: acnA. Alternatively: Citrate <=> Isocitrate (R01324, EC 4.2.1.3). Catalysed by aconitate hydratase A / 2-methylisocitrate dehydratase: acnA.
3. Isocitrate => 2-Oxoglutarate. Isocitrate + NADP+ <=> Oxalosuccinate + NADPH + H+ (R01899, EC 1.1.1.42). Catalysed by isocitrate dehydrogenase: icd (MJB10_19835). Then: Oxalosuccinate <=> 2-Oxoglutarate + CO2 (R00268, EC 1.1.1.42). Catalysed by isocitrate dehydrogenase: icd. Alternatively: Isocitrate + NADP+ <=> 2-Oxoglutarate + CO2 + NADPH + H+ (R00267, EC 1.1.1.42). Catalysed by isocitrate dehydrogenase: icd.

Reaction sequence 10
1. L-Glutamate => L-Glutamyl 5-phosphate. ATP + L-Glutamate <=> ADP + L-Glutamyl 5-phosphate (R00239, EC 2.7.2.11). Catalysed by glutamate 5-kinase: proB (MJB10_14740).
2. L-Glutamyl 5-phosphate => L-Glutamate 5-semialdehyde. L-Glutamate 5-semialdehyde + Orthophosphate + NADP+ <=> L-Glutamyl 5-phosphate + NADPH + H+ (R03313, EC 1.2.1.41). Catalysed by glutamate-5-semialdehyde dehydrogenase: MJB10_14750.
3. L-Glutamate 5-semialdehyde => (S)-1-Pyrroline-5-carboxylate. L-Glutamate 5-semialdehyde <=> (S)-1-Pyrroline-5-carboxylate + H2O (R03314). Non-enzymatic.
4. (S)-1-Pyrroline-5-carboxylate => L-Proline. L-Proline + NADP+ <=> (S)-1-Pyrroline-5-carboxylate + NADPH + H+ (R01251, EC 1.5.1.2). Catalysed by pyrroline-5-carboxylate reductase: proC (MJB10_14755).

Reaction sequence 11
1. Carbamoyl phosphate + L-Ornithine => L-Citrulline. Carbamoyl phosphate + L-Ornithine <=> Orthophosphate + L-Citrulline (R01398, EC 2.1.3.3). Catalysed by ornithine carbamoyltransferase: argF (MJB10_00655).
2. L-Citrulline + L-Aspartate => N-(L-Arginino)succinate. ATP + L-Citrulline + L-Aspartate <=> AMP + Diphosphate + N-(L-Arginino)succinate (R01954, EC 6.3.4.5). Catalysed by argininosuccinate synthase: MJB10_00660.
3. N-(L-Arginino)succinate => L-Arginine + Fumarate. N-(L-Arginino)succinate <=> Fumarate + L-Arginine (R01086, EC 4.3.2.1). Catalysed by argininosuccinate lyase: argH (MJB10_00665).

Reaction sequence 12
1. L-Serine => O-Acetyl-L-serine. L-Serine + Acetyl-CoA <=> O-Acetyl-L-serine + CoA (R00586, EC 2.3.1.30). Catalysed by serine O-acetyltransferase: cysE (MJB10_25080).
2. O-Acetyl-L-serine + Hydrogen sulfide => L-Cysteine. O-Acetyl-L-serine + Hydrogen sulfide <=> L-Cysteine + Acetate (R00897, EC 2.5.1.47). Catalysed by cysteine synthase: cysK (MJB10_01125), cysK (MJB10_21230), cysK (MJB10_25355).

Reaction sequence 13 (genes listed for only part of it)
1. Pyruvate => (S)-2-Acetolactate. (S)-2-Acetolactate + CO2 <=> 2 Pyruvate (R00226, EC 2.2.1.6). Catalysed by acetolactate synthase I/II/III large subunit: ilvB (MJB10_21810); acetolactate synthase I/III small subunit: ilvN (MJB10_21805).
2. (S)-2-Acetolactate <=> 3-Hydroxy-3-methyl-2-oxobutanoic acid (R05071, EC 1.1.1.86). Catalysed by ketol-acid reductoisomerase: ilvC (MJB10_21800).
3. 3-Hydroxy-3-methyl-2-oxobutanoic acid => (R)-2,3-Dihydroxy-3-methylbutanoate. (R)-2,3-Dihydroxy-3-methylbutanoate + NADP+ <=> 3-Hydroxy-3-methyl-2-oxobutanoic acid + NADPH + H+ (R04440, EC 1.1.1.86). Catalysed by ketol-acid reductoisomerase: ilvC.
  Alternative to steps 2-3: (S)-2-Acetolactate => (R)-2,3-Dihydroxy-3-methylbutanoate. (R)-2,3-Dihydroxy-3-methylbutanoate + NADP+ <=> (S)-2-Acetolactate + NADPH + H+ (R04439, EC 1.1.1.86). Catalysed by ketol-acid reductoisomerase: ilvC.
4. (R)-2,3-Dihydroxy-3-methylbutanoate => 3-Methyl-2-oxobutanoic acid. (R)-2,3-Dihydroxy-3-methylbutanoate <=> 3-Methyl-2-oxobutanoic acid + H2O (R04441, EC 4.2.1.9). Catalysed by dihydroxy-acid dehydratase: ilvD (MJB10_05675).
5. 3-Methyl-2-oxobutanoic acid <=> L-Valine. Reaction R01214. No gene is listed for this step.
6. New starting compound: 2-Oxobutanoate => (S)-2-Aceto-2-hydroxybutanoate. Pyruvate + 2-Oxobutanoate <=> (S)-2-Aceto-2-hydroxybutanoate + CO2 (R08648, EC 2.2.1.6). Catalysed by acetolactate synthase I/II/III large subunit: ilvB; acetolactate synthase I/III small subunit: ilvN.
7. (S)-2-Aceto-2-hydroxybutanoate <=> (R)-3-Hydroxy-3-methyl-2-oxopentanoate (R05069, EC 1.1.1.86). Catalysed by ketol-acid reductoisomerase: ilvC.
8. (R)-3-Hydroxy-3-methyl-2-oxopentanoate => (R)-2,3-Dihydroxy-3-methylpentanoate. (R)-2,3-Dihydroxy-3-methylpentanoate + NADP+ <=> (R)-3-Hydroxy-3-methyl-2-oxopentanoate + NADPH + H+ (R05068, EC 1.1.1.86). Catalysed by ketol-acid reductoisomerase: ilvC.
9. (R)-2,3-Dihydroxy-3-methylpentanoate => (S)-3-Methyl-2-oxopentanoic acid. (R)-2,3-Dihydroxy-3-methylpentanoate <=> (S)-3-Methyl-2-oxopentanoic acid + H2O (R05070, EC 4.2.1.9). Catalysed by dihydroxy-acid dehydratase: ilvD.
10. (S)-3-Methyl-2-oxopentanoic acid <=> L-Isoleucine. Reaction R02199. No gene is listed for this step.

Reaction sequence 14
1. Chorismate => Anthranilate. Chorismate + Ammonia <=> Anthranilate + Pyruvate + H2O (R00985, EC 4.1.3.27). Catalysed by anthranilate synthase component I: trpE (MJB10_15000). Alternatively: Chorismate + L-Glutamine <=> Anthranilate + Pyruvate + L-Glutamate (R00986, EC 4.1.3.27). Catalysed by anthranilate synthase component I: trpE.
2. Anthranilate => N-(5-Phospho-D-ribosyl)anthranilate. N-(5-Phospho-D-ribosyl)anthranilate + Diphosphate <=> Anthranilate + 5-Phospho-alpha-D-ribose 1-diphosphate (R01073, EC 2.4.2.18). Catalysed by anthranilate phosphoribosyltransferase: MJB10_06680, MJB10_07080, trpD (MJB10_14995).
3. N-(5-Phospho-D-ribosyl)anthranilate <=> 1-(2-Carboxyphenylamino)-1-deoxy-D-ribulose 5-phosphate (R03509, EC 5.3.1.24). Catalysed by phosphoribosylanthranilate isomerase: MJB10_14985.
4. 1-(2-Carboxyphenylamino)-1-deoxy-D-ribulose 5-phosphate => Indoleglycerol phosphate. 1-(2-Carboxyphenylamino)-1-deoxy-D-ribulose 5-phosphate <=> Indoleglycerol phosphate + CO2 + H2O (R03508, EC 4.1.1.48). Catalysed by indole-3-glycerol phosphate synthase: trpC (MJB10_14990).
5. Indoleglycerol phosphate => L-Tryptophan. L-Serine + Indoleglycerol phosphate <=> L-Tryptophan + D-Glyceraldehyde 3-phosphate + H2O (R02722, EC 4.2.1.20). Catalysed by tryptophan synthase alpha chain: trpA (MJB10_14975); tryptophan synthase beta chain: trpB (MJB10_14980).

Reaction sequence 15
1. Chorismate <=> Prephenate (R01715, EC 5.4.99.5). Catalysed by chorismate mutase: aroH (MJB10_15005); chorismate mutase: MJB10_07095; 3-deoxy-7-phosphoheptulonate synthase / chorismate mutase: MJB10_09490.
2. Prephenate => Phenylpyruvate. Prephenate <=> Phenylpyruvate + H2O + CO2 (R01373, EC 4.2.1.51). Catalysed by prephenate dehydratase: pheA (MJB10_07110).
3. Phenylpyruvate => L-Phenylalanine. L-Phenylalanine + 2-Oxoglutarate <=> Phenylpyruvate + L-Glutamate (R00694, EC 2.6.1.9). Catalysed by histidinol-phosphate aminotransferase: hisC.

Reaction sequence 16
1. Chorismate => Prephenate. Reaction R01715 (aroH, MJB10_07095, MJB10_09490), as in step 1 of reaction sequence 15.
2. Prephenate => 3-(4-Hydroxyphenyl)pyruvate. Prephenate + NAD+ <=> 3-(4-Hydroxyphenyl)pyruvate + CO2 + NADH + H+ (R01728, EC 1.3.1.12). Catalysed by prephenate dehydrogenase: MJB10_14965.
3. 3-(4-Hydroxyphenyl)pyruvate => L-Tyrosine. L-Tyrosine + 2-Oxoglutarate <=> 3-(4-Hydroxyphenyl)pyruvate + L-Glutamate (R00734, EC 2.6.1.9). Catalysed by histidinol-phosphate aminotransferase: hisC.

Reaction sequence 17 (genes listed for only part of it)
1. Pyruvate => (R)-2-Methylmalate. Reaction R07399. No gene is listed for this step.
2. (R)-2-Methylmalate => 2-Methylmaleate. (R)-2-Methylmalate <=> 2-Methylmaleate + H2O (R03896, EC 4.2.1.35). Catalysed by 3-isopropylmalate/(R)-2-methylmalate dehydratase large subunit: leuC (MJB10_14615); 3-isopropylmalate/(R)-2-methylmalate dehydratase small subunit: leuD (MJB10_14610).
3. 2-Methylmaleate => D-erythro-3-Methylmalate. 2-Methylmaleate + H2O <=> D-erythro-3-Methylmalate (R03898, EC 4.2.1.35). Catalysed by 3-isopropylmalate/(R)-2-methylmalate dehydratase large subunit: leuC; 3-isopropylmalate/(R)-2-methylmalate dehydratase small subunit: leuD.
4. D-erythro-3-Methylmalate => 2-Oxobutanoate. 2-Oxobutanoate + CO2 + NADH + H+ <=> D-erythro-3-Methylmalate + NAD+ (R00994, EC 1.1.1.85). Catalysed by 3-isopropylmalate dehydrogenase: leuB (MJB10_21780).

Reaction sequence 18 (genes listed for only part of it)
1. D-Ribulose 5-phosphate + Formaldehyde <=> D-arabino-Hex-3-ulose 6-phosphate. Reaction R05338. No gene is listed for this step.
2. D-arabino-Hex-3-ulose 6-phosphate <=> D-Fructose 6-phosphate. Reaction R05339. No gene is listed for this step.
3. D-Fructose 6-phosphate <=> D-Fructose 1,6-bisphosphate. ATP + D-Fructose 6-phosphate <=> ADP + D-Fructose 1,6-bisphosphate (R00756, EC 2.7.1.11). Catalysed by 6-phosphofructokinase 1: pfkA (MJB10_19085).
4. D-Fructose 1,6-bisphosphate <=> D-Glyceraldehyde 3-phosphate. D-Fructose 1,6-bisphosphate <=> Glycerone phosphate + D-Glyceraldehyde 3-phosphate (R01068, EC 4.1.2.13). Catalysed by fructose-bisphosphate aldolase, class II: MJB10_03650, fba (MJB10_18680), fba (MJB10_25235).

Further reactions
  N-Succinyl-2-L-amino-6-oxoheptanedioate => N-Succinyl-LL-2,6-diaminoheptanedioate. N-Succinyl-LL-2,6-diaminoheptanedioate + 2-Oxoglutarate <=> N-Succinyl-2-L-amino-6-oxoheptanedioate + L-Glutamate (R04475, EC 2.6.1.17). Catalysed by acetylornithine/N-succinyldiaminopimelate aminotransferase: MJB10_00650.
  N-Acetyl-L-citrulline => L-Citrulline. N-Acetyl-L-citrulline + H2O <=> Acetate + L-Citrulline (R09107, EC 3.5.1.16). Catalysed by acetylornithine deacetylase: MJB10_04925.
  2,3,4,5-Tetrahydrodipicolinate => LL-2,6-Diaminoheptanedioate. LL-2,6-Diaminoheptanedioate + 2-Oxoglutarate <=> 2,3,4,5-Tetrahydrodipicolinate + L-Glutamate + H2O (R07613, EC 2.6.1.83). Catalysed by LL-diaminopimelate aminotransferase: MJB10_21140.
  L-Threonine => 2-Oxobutanoate. L-Threonine <=> 2-Oxobutanoate + Ammonia (R00996, EC 4.3.1.19). Catalysed by threonine dehydratase: ilvA (MJB10_25605).
  L-Methionine => S-Adenosyl-L-methionine. Orthophosphate + Diphosphate + S-Adenosyl-L-methionine <=> ATP + L-Methionine + H2O (R00177, EC 2.5.1.6). Catalysed by S-adenosylmethionine synthetase: metK (MJB10_00495).
  S-Adenosyl-L-homocysteine => S-Ribosyl-L-homocysteine. S-Adenosyl-L-homocysteine + H2O <=> S-Ribosyl-L-homocysteine + Adenine (R00194, EC 3.2.2.9). Catalysed by adenosylhomocysteine nucleosidase: MJB10_10730, MJB10_19995.
  L-Arginine => L-Ornithine + Urea. L-Arginine + H2O <=> L-Ornithine + Urea (R00551, EC 3.5.3.1). Catalysed by arginase: rocF (MJB10_08515), rocF (MJB10_19650).
  O-Phospho-L-homoserine => L-Threonine. O-Phospho-L-homoserine + H2O <=> L-Threonine + Orthophosphate (R01466, EC 4.2.3.1). Catalysed by threonine synthase: MJB10_15970, thrC (MJB10_26180).
  L-Arogenate => L-Phenylalanine. L-Arogenate <=> L-Phenylalanine + H2O + CO2 (R00691, EC 4.2.1.51). Catalysed by prephenate dehydratase: pheA.
  D-Ribose 5-phosphate => 5-Phospho-alpha-D-ribose 1-diphosphate. ATP + D-Ribose 5-phosphate <=> AMP + 5-Phospho-alpha-D-ribose 1-diphosphate (R01049, EC 2.7.6.1). Catalysed by ribose-phosphate pyrophosphokinase: MJB10_01335.
  3-Methyl-2-oxobutanoic acid => alpha-Isopropylmalate. alpha-Isopropylmalate + CoA <=> Acetyl-CoA + 3-Methyl-2-oxobutanoic acid + H2O (R01213, EC 2.3.3.13). Catalysed by 2-isopropylmalate synthase: cimA (MJB10_18955), MJB10_21795, MJB10_22845.
  alpha-Isopropylmalate => (2R,3S)-3-Isopropylmalate. (2R,3S)-3-Isopropylmalate <=> alpha-Isopropylmalate (R10170, EC 4.2.1.33). Catalysed by 3-isopropylmalate/(R)-2-methylmalate dehydratase large subunit: leuC; 3-isopropylmalate/(R)-2-methylmalate dehydratase small subunit: leuD.
  (2R,3S)-3-Isopropylmalate => 4-Methyl-2-oxopentanoate. (2R,3S)-3-Isopropylmalate + NAD+ <=> 4-Methyl-2-oxopentanoate + CO2 + NADH + H+ (R10052, EC 1.1.1.85). Catalysed by 3-isopropylmalate dehydrogenase: leuB.
  L-Aspartate => L-Asparagine. ATP + L-Aspartate + L-Glutamine + H2O <=> AMP + Diphosphate + L-Asparagine + L-Glutamate (R00578, EC 6.3.5.4). Catalysed by asparagine synthase (glutamine-hydrolysing): asnB (MJB10_05820), asnB (MJB10_06805), MJB10_22160, MJB10_22365.
  L-Glutamate => L-Glutamine. ATP + L-Glutamate + Ammonia <=> ADP + Orthophosphate + L-Glutamine (R00253, EC 6.3.1.2). Catalysed by glutamine synthetase: MJB10_12830, glnA (MJB10_14155), glnA (MJB10_20930).
  L-Glutamine => L-Glutamate. 2 L-Glutamate + NADP+ <=> L-Glutamine + 2-Oxoglutarate + NADPH + H+ (R00114, EC 1.4.1.13). Catalysed by glutamate synthase (NADPH) large chain: MJB10_02455; glutamate synthase (NADPH) small chain: MJB10_11885, MJB10_22990.
  Glycine <=> L-Serine. 5,10-Methylenetetrahydrofolate + Glycine + H2O <=> Tetrahydrofolate + L-Serine (R00945, EC 2.1.2.1). Catalysed by glycine hydroxymethyltransferase: glyA (MJB10_00210).
  L-Serine => Pyruvate. L-Serine <=> Pyruvate + Ammonia (R00220, EC 4.3.1.17, 4.3.1.19). Catalysed by L-serine dehydratase: sdaAA (MJB10_21515), sdaAB (MJB10_21520); threonine dehydratase: ilvA.
  (S)-1-Pyrroline-5-carboxylate => L-Proline. L-Proline + NAD+ <=> (S)-1-Pyrroline-5-carboxylate + NADH + H+ (R01248, EC 1.5.1.2). Catalysed by pyrroline-5-carboxylate reductase: proC.
  O-Phospho-L-serine => L-Cysteine. O-Phospho-L-serine + Hydrogen sulfide <=> L-Cysteine + Orthophosphate (R07274, EC 2.5.1.47). Catalysed by cysteine synthase: cysK.
  L-Phenylalanine => L-Tyrosine. Tetrahydrobiopterin + L-Phenylalanine + Oxygen <=> Dihydrobiopterin + L-Tyrosine + H2O (R01795, EC 1.14.16.1). Catalysed by phenylalanine-4-hydroxylase: MJB10_12855.
  L-Histidinol => L-Histidine. L-Histidinol + 2 NAD+ + H2O <=> L-Histidine + 2 NADH + 2 H+ (R01158, EC 1.1.1.23). Catalysed by histidinol dehydrogenase: hisD.

The pathway described above: Biosynthesis of amino acids - Paenibacillus roseipurpureus
KEGG pathway proo01230
Class: Pathway map

Modules complete in this genome
  Lysine biosynthesis, DAP aminotransferase pathway, aspartate => lysine (M00527)
  Serine biosynthesis, glycerate-3P => serine (M00020)
  Cysteine biosynthesis, serine => cysteine (M00021)
  Shikimate pathway, phosphoenolpyruvate + erythrose-4P => chorismate (M00022)
  Histidine biosynthesis, PRPP => histidine (M00026)
  Ornithine biosynthesis, glutamate => ornithine (M00028)
  Citrate cycle, first carbon oxidation, oxaloacetate => 2-oxoglutarate (M00010)
  Glycolysis, core module involving three-carbon compounds (M00002)
  PRPP biosynthesis, ribose-5P => PRPP (M00005)
  Lysine biosynthesis, acetyl-DAP pathway, aspartate => lysine (M00525)
  Pentose phosphate pathway, non-oxidative phase, fructose-6P => ribose-5P (M00007)
  Proline biosynthesis, glutamate => proline (M00015)
  Methionine biosynthesis, aspartate => homoserine => methionine (M00017)
  Threonine biosynthesis, aspartate => homoserine => threonine (M00018)
  Leucine biosynthesis, 2-oxoisovalerate => 2-oxoisocaproate (M00432)
  Arginine biosynthesis, ornithine => arginine (M00844)
